ecModel (SysBioChalmers/EnzymeConstrained_humanModels): Fatty acid biosynthesis (even-chain)
Organism: Homo sapiens
47 reactions and 5 genes.

- acetyl-[ACP] + malonyl-[ACP] → pmet_HMR_2152 in the cytosol. (arm), encoded by OXSM or FASN.
- pmet_HMR_2152 [cytosol] + 5.0413e-07 prot_Q9NWU1 [extracellular] → [ACP] [cytosol] + acetoacetyl-[ACP] [cytosol] + CO2 [cytosol]. (No1), encoded by OXSM.
- acetoacetyl-[ACP] [cytosol] + H+ [cytosol] + NADPH [cytosol] + 8.0585e-07 prot_P49327 [extracellular] → (R)-3-hydroxybutanoyl-[ACP] [cytosol] + NADP+ [cytosol]. (No1), encoded by FASN.
- (R)-3-hydroxybutanoyl-[ACP] [cytosol] + 6.6138e-11 prot_P49327 [extracellular] → but-2-enoyl-[ACP] [cytosol] + H2O [cytosol]. (No1), encoded by FASN.
- but-2-enoyl-[ACP] + H+ + NADPH → pmet_HMR_2155 in the cytosol. (arm), encoded by PECR or MECR or FASN.
- 8.7627e-05 prot_Q9BY49 [extracellular] + pmet_HMR_2155 [cytosol] → butyryl-[ACP] [cytosol] + NADP+ [cytosol]. (No1), encoded by PECR.
- butyryl-[ACP] + malonyl-[ACP] → pmet_HMR_2156 in the cytosol. (arm), encoded by OXSM or FASN.
- 5.0413e-07 prot_Q9NWU1 [extracellular] + pmet_HMR_2156 [cytosol] → [ACP] [cytosol] + 3-oxohexanoyl-[ACP] [cytosol] + CO2 [cytosol]. (No1), encoded by OXSM.
- 3-oxohexanoyl-[ACP] [cytosol] + H+ [cytosol] + NADPH [cytosol] + 8.0585e-07 prot_P49327 [extracellular] → D-3-hydroxyhexanoyl-[ACP] [cytosol] + NADP+ [cytosol]. (No1), encoded by FASN.
- D-3-hydroxyhexanoyl-[ACP] [cytosol] + 6.6138e-11 prot_P49327 [extracellular] → (2E)-hexenoyl-[ACP] [cytosol] + H2O [cytosol]. (No1), encoded by FASN.
- (2E)-hexenoyl-[ACP] [cytosol] + H+ [cytosol] + NADPH [cytosol] + 8.0585e-07 prot_P49327 [extracellular] → hexanoyl-[ACP] [cytosol] + NADP+ [cytosol]. (No1), encoded by FASN.
- hexanoyl-[ACP] + malonyl-[ACP] → pmet_HMR_2160 in the cytosol. (arm), encoded by OXSM or FASN.
- 5.0413e-07 prot_Q9NWU1 [extracellular] + pmet_HMR_2160 [cytosol] → [ACP] [cytosol] + 3-oxooctanoyl-[ACP] [cytosol] + CO2 [cytosol]. (No1), encoded by OXSM.
- 3-oxooctanoyl-[ACP] [cytosol] + H+ [cytosol] + NADPH [cytosol] + 8.0585e-07 prot_P49327 [extracellular] → (R)-3-hydroxyoctanoyl-[ACP] [cytosol] + NADP+ [cytosol]. (No1), encoded by FASN.
- (R)-3-hydroxyoctanoyl-[ACP] [cytosol] + 6.6138e-11 prot_P49327 [extracellular] → (2E)-octenoyl-[ACP] [cytosol] + H2O [cytosol]. (No1), encoded by FASN.
- (2E)-octenoyl-[ACP] [cytosol] + H+ [cytosol] + NADPH [cytosol] + 8.0585e-07 prot_P49327 [extracellular] → NADP+ [cytosol] + octanoyl-[ACP] [cytosol]. (No1), encoded by FASN.
- malonyl-[ACP] + octanoyl-[ACP] → pmet_HMR_2164 in the cytosol. (arm), encoded by OXSM or FASN.
- 5.0413e-07 prot_Q9NWU1 [extracellular] + pmet_HMR_2164 [cytosol] → [ACP] [cytosol] + 3-oxodecanoyl-[ACP] [cytosol] + CO2 [cytosol]. (No1), encoded by OXSM.
- 3-oxodecanoyl-[ACP] [cytosol] + H+ [cytosol] + NADPH [cytosol] + 8.0585e-07 prot_P49327 [extracellular] → (R)-3-hydroxydecanoyl-[ACP] [cytosol] + NADP+ [cytosol]. (No1), encoded by FASN.
- (R)-3-hydroxydecanoyl-[ACP] [cytosol] + 6.6138e-11 prot_P49327 [extracellular] → (2E)-decenoyl-[ACP] [cytosol] + H2O [cytosol]. (No1), encoded by FASN.
- (2E)-decenoyl-[ACP] [cytosol] + H+ [cytosol] + NADPH [cytosol] + 8.0585e-07 prot_P49327 [extracellular] → decanoyl-[ACP] [cytosol] + NADP+ [cytosol]. (No1), encoded by FASN.
- decanoyl-[ACP] + malonyl-[ACP] → pmet_HMR_2168 in the cytosol. (arm), encoded by OXSM or FASN.
- 5.0413e-07 prot_Q9NWU1 [extracellular] + pmet_HMR_2168 [cytosol] → [ACP] [cytosol] + 3-oxododecanoyl-[ACP] [cytosol] + CO2 [cytosol]. (No1), encoded by OXSM.
- 3-oxododecanoyl-[ACP] [cytosol] + H+ [cytosol] + NADPH [cytosol] + 8.0585e-07 prot_P49327 [extracellular] → D-3-hydroxydodecanoyl-[ACP] [cytosol] + NADP+ [cytosol]. (No1), encoded by FASN.
- D-3-hydroxydodecanoyl-[ACP] [cytosol] + 6.6138e-11 prot_P49327 [extracellular] → (2E)-dodecenoyl-[ACP] [cytosol] + H2O [cytosol]. (No1), encoded by FASN.
- (2E)-dodecenoyl-[ACP] [cytosol] + H+ [cytosol] + NADPH [cytosol] + 8.0585e-07 prot_P49327 [extracellular] → dodecanoyl-[ACP] [cytosol] + NADP+ [cytosol]. (No1), encoded by FASN.
- dodecanoyl-[ACP] + malonyl-[ACP] → pmet_HMR_2173 in the cytosol. (arm), encoded by OXSM or FASN.
- 5.0413e-07 prot_Q9NWU1 [extracellular] + pmet_HMR_2173 [cytosol] → [ACP] [cytosol] + 3-oxotetradecanoyl-[ACP] [cytosol] + CO2 [cytosol]. (No1), encoded by OXSM.
- 3-oxotetradecanoyl-[ACP] [cytosol] + H+ [cytosol] + NADPH [cytosol] + 8.0585e-07 prot_P49327 [extracellular] → HMA [cytosol] + NADP+ [cytosol]. (No1), encoded by FASN.
- HMA [cytosol] + 6.6138e-11 prot_P49327 [extracellular] → (2E)-tetradecenoyl-[ACP] [cytosol] + H2O [cytosol]. (No1), encoded by FASN.
- (2E)-tetradecenoyl-[ACP] [cytosol] + H+ [cytosol] + NADPH [cytosol] + 8.0585e-07 prot_P49327 [extracellular] → NADP+ [cytosol] + tetradecanoyl-[ACP] [cytosol]. (No1), encoded by FASN.
- malonyl-[ACP] + tetradecanoyl-[ACP] → pmet_HMR_2178 in the cytosol. (arm), encoded by OXSM or FASN.
- 5.0413e-07 prot_Q9NWU1 [extracellular] + pmet_HMR_2178 [cytosol] → [ACP] [cytosol] + 3-oxohexadecanoyl-[ACP] [cytosol] + CO2 [cytosol]. (No1), encoded by OXSM.
- 3-oxohexadecanoyl-[ACP] [cytosol] + H+ [cytosol] + NADPH [cytosol] + 8.0585e-07 prot_P49327 [extracellular] → (R)-3-hydroxypalmitoyl-[ACP] [cytosol] + NADP+ [cytosol]. (No1), encoded by FASN.
- (R)-3-hydroxypalmitoyl-[ACP] [cytosol] + 6.6138e-11 prot_P49327 [extracellular] → (2E)-hexadecenoyl-[ACP] [cytosol] + H2O [cytosol]. (No1), encoded by FASN.
- (2E)-hexadecenoyl-[ACP] [cytosol] + H+ [cytosol] + NADPH [cytosol] + 8.0585e-07 prot_P49327 [extracellular] → hexadecanoyl-[ACP] [cytosol] + NADP+ [cytosol]. (No1), encoded by FASN.
- 6.6138e-11 prot_P49327 [extracellular] + pmet_HMR_2178 [cytosol] → [ACP] [cytosol] + 3-oxohexadecanoyl-[ACP] [cytosol] + CO2 [cytosol]. (No2), encoded by FASN.
- 6.6138e-11 prot_P49327 [extracellular] + pmet_HMR_2173 [cytosol] → [ACP] [cytosol] + 3-oxotetradecanoyl-[ACP] [cytosol] + CO2 [cytosol]. (No2), encoded by FASN.
- 6.6138e-11 prot_P49327 [extracellular] + pmet_HMR_2168 [cytosol] → [ACP] [cytosol] + 3-oxododecanoyl-[ACP] [cytosol] + CO2 [cytosol]. (No2), encoded by FASN.
- 6.6138e-11 prot_P49327 [extracellular] + pmet_HMR_2164 [cytosol] → [ACP] [cytosol] + 3-oxodecanoyl-[ACP] [cytosol] + CO2 [cytosol]. (No2), encoded by FASN.
- 6.6138e-11 prot_P49327 [extracellular] + pmet_HMR_2160 [cytosol] → [ACP] [cytosol] + 3-oxooctanoyl-[ACP] [cytosol] + CO2 [cytosol]. (No2), encoded by FASN.
- 6.6138e-11 prot_P49327 [extracellular] + pmet_HMR_2156 [cytosol] → [ACP] [cytosol] + 3-oxohexanoyl-[ACP] [cytosol] + CO2 [cytosol]. (No2), encoded by FASN.
- 0.0016244 prot_Q9BV79 [extracellular] + pmet_HMR_2155 [cytosol] → butyryl-[ACP] [cytosol] + NADP+ [cytosol]. (No2), encoded by MECR.
- 8.0585e-07 prot_P49327 [extracellular] + pmet_HMR_2155 [cytosol] → butyryl-[ACP] [cytosol] + NADP+ [cytosol]. (No3), encoded by FASN.
- pmet_HMR_2152 [cytosol] + 6.6138e-11 prot_P49327 [extracellular] → [ACP] [cytosol] + acetoacetyl-[ACP] [cytosol] + CO2 [cytosol]. (No2), encoded by FASN.
- acetyl-CoA [cytosol] + ATP [cytosol] + HCO3- [cytosol] + 2.354e-05 prot_O00763 [extracellular] → ADP [cytosol] + H+ [cytosol] + malonyl-CoA [cytosol] + Pi [cytosol]. (No1), encoded by ACACB.
- acetyl-CoA [mitochondria] + ATP [mitochondria] + HCO3- [mitochondria] + 2.354e-05 prot_O00763 [extracellular] → ADP [mitochondria] + H+ [mitochondria] + malonyl-CoA [mitochondria] + Pi [mitochondria]. (No1), encoded by ACACB.

Genes: OXSM, FASN, PECR, MECR, ACACB